One subsystem of Path2Models BMID000000142486, a genome-scale metabolic model of Helicobacter pylori (strain 51): 9 reactions and 6 genes.
The model assigns no subsystems; reactions are grouped by the KEGG pathway of their KEGG reaction, so a group may be only a fragment of its pathway. Arrows are two-way because the pipeline did not curate directions.

1. ATP:FMN adenylyltransferase, EC 2.7.7.2
   H(+) + ATP + flavin mononucleotide <-> diphosphate(3-) + FAD  (intracellular)
   Genes: KHP_0351

2. GTP 7,8-8,9-dihydrolase (diphosphate-forming), EC 3.5.4.25
   3 H2O + GTP <-> 2 H(+) + diphosphate(3-) + formate + 2,5-diamino-4-hydroxy-6-(5-phosphonatoribosylamino)pyrimidine(3-)  (intracellular)
   Genes: KHP_0524 or KHP_0526

3. 2,5-Diamino-6-hydroxy-4-(5-phosphoribosylamino)-pyrimidine 2-aminohydrolase, EC 3.5.4.26
   H(+) + H2O + 2,5-diamino-4-hydroxy-6-(5-phosphonatoribosylamino)pyrimidine(3-) <-> NH4(+) + 5-amino-6-(5-phospho-D-ribosylamino)uracil  (intracellular)
   Genes: KHP_1357

4. 5-amino-6-(5-phosphoribitylamino)uracil:NADP+ 1'-oxidoreductase, EC 1.1.1.193
   H(+) + 5-amino-6-(5-phospho-D-ribosylamino)uracil + NADPH <-> 5-amino-6-(5-phospho-D-ribitylamino)uracil + NADP(+)  (intracellular)
   Genes: KHP_1357

5. D-ribulose 5-phosphate formate-lyase (L-3,4-dihydroxybutan-2-one 4-phosphate-forming), EC 4.1.99.12
   H(+) + 1-deoxy-L-glycero-tetrulose 4-phosphate + formate <-> D-ribulose 5-phosphate(2-)  (intracellular)
   Genes: KHP_0524

6. ATP:riboflavin 5'-phosphotransferase, EC 2.7.1.26
   H(+) + flavin mononucleotide + ADP <-> riboflavin + ATP  (intracellular)
   Genes: KHP_0351

7. 6,7-Dimethyl-8-(1-D-ribityl)lumazine:6,7-dimethyl-8-(1-D-ribityl)lumazine 2,3-butanediyltransferase, EC 2.5.1.9
   H(+) + riboflavin + 5-amino-6-(D-ribitylamino)uracil <-> H(+) + 2 6,7-dimethyl-8-(1-D-ribityl)lumazine  (intracellular)
   Genes: KHP_1443

8. 5-amino-6-(D-ribitylamino)uracil butanedionetransferase, EC 2.5.1.78, 2.5.1.9
   H(+) + 6,7-dimethyl-8-(1-D-ribityl)lumazine + 2 H2O + phosphate <-> H(+) + 1-deoxy-L-glycero-tetrulose 4-phosphate + 5-amino-6-(D-ribitylamino)uracil  (intracellular)
   Genes: KHP_0002

9. CTP:riboflavin 5'-phosphotransferase, EC 2.7.1.161
   H(+) + CDP + flavin mononucleotide <-> riboflavin + CTP(3-)  (intracellular)
   Genes: KHP_0351

Subsystem: Riboflavin metabolism